One subsystem of AC (cumbof/muODE), a genome-scale metabolic model of an organism or community that the file does not name: 51 reactions and 9 genes.

reaction | equation | compartment | EC | gene rule | PMID
ATP phosphohydrolase (protein-secreting) | H2O + ATP => Phosphate + H+ + ADP | cytosol | 7.1.2.2 | CP102254_1_1733 or CP102254_1_2261 or CP102254_1_458 or CP102254_1_998 | -
NAD+ phosphohydrolase | H2O + NAD => 2 H+ + AMP + Nicotinamide ribonucleotide | cytosol | 3.6.1.23, 3.6.1.9 | CP102254_1_1102 | -
ATP:2'-deoxy-5-hydroxymethylcytidine-5'-diphosphate phosphotransferase | ATP + 2'-Deoxy-5-hydroxymethylcytidine-5'-diphosphate <=> ADP + 2'-Deoxy-5-hydroxymethylcytidine-5'-triphosphate | cytosol | 2.7.4.6 | CP102254_1_3083 | -
ATP:5-hydroxymethyldeoxycytidylate phosphotransferase | ADP + 2'-Deoxy-5-hydroxymethylcytidine-5'-diphosphate <=> H+ + ATP + 5-Hydroxymethyldeoxycytidylate | cytosol | 2.7.4.12, 2.7.4.13, 2.7.4.9 | - | -
ATP:UDP phosphotransferase | ATP + UDP <=> ADP + UTP | cytosol | 2.7.4.6 | CP102254_1_3083 | -
UTP phosphohydrolase | H2O + UTP => Phosphate + H+ + UDP | cytosol | 3.6.1.15 | - | -
Uridine triphosphate pyrophosphohydrolase | H2O + UTP => PPi + 2 H+ + UMP | cytosol | 3.6.1.23, 3.6.1.9 | CP102254_1_1102 | -
FAD nucleotidohydrolase | H2O + FAD => 2 H+ + AMP + FMN | cytosol | 3.6.1.23, 3.6.1.9 | CP102254_1_1102 | -
UDP-glucose glucophosphohydrolase | H2O + UDP-glucose => 2 H+ + UMP + Glucose-1-phosphate | cytosol | 3.6.1.23, 3.6.1.9 | CP102254_1_1102 | -
ATP:GDP phosphotransferase | ATP + GDP <=> ADP + GTP | cytosol | 2.7.4.6 | CP102254_1_3083 | -
GTP phosphohydrolase (vesicle-releasing) | H2O + GTP => Phosphate + H+ + GDP | cytosol | 3.6.1.15 | - | -
GTP diphosphohydrolase (diphosphate-forming) | H2O + GTP => PPi + 2 H+ + GMP | cytosol | 3.6.1.23, 3.6.1.9 | CP102254_1_1102 | -
3'-phosphoadenylyl-sulfate sulfohydrolase | H2O + 3-phosphoadenylylsulfate => 2 H+ + Adenosine 3-5-bisphosphate + Sulfate | cytosol | 3.6.1.23, 3.6.1.9 | CP102254_1_1102 | -
Thiamin diphosphate phosphohydrolase | H2O + TPP => Phosphate + 2 H+ + Thiamine phosphate | cytosol | 3.6.1.15 | - | -
ATP:dTMP phosphotransferase | H+ + ATP + dTMP <=> ADP + dTDP | cytosol | 2.7.4.12, 2.7.4.13, 2.7.4.9 | - | -
ATP:dTDP phosphotransferase | ATP + dTDP <=> ADP + TTP | cytosol | 2.7.4.6 | CP102254_1_3083 | -
NUCLEOSIDE-TRIPHOSPHATASE-RXN | H2O + TTP => Phosphate + H+ + dTDP | cytosol | 3.6.1.15 | - | -
XTP pyrophosphohydrolase | H2O + XTP => PPi + 2 H+ + XMP | cytosol | 3.6.1.23, 3.6.1.9 | CP102254_1_1102 | -
Deamino-NAD+ nucleotidohydrolase | H2O + Deamido-NAD => 2 H+ + AMP + Nicotinate ribonucleotide | cytosol | 3.6.1.23, 3.6.1.9 | CP102254_1_1102 | -
Dephospho-CoA nucleotidohydrolase | H2O + Dephospho-CoA => 2 H+ + AMP + Phosphopantetheine | cytosol | 3.6.1.23, 3.6.1.9 | CP102254_1_1102 | -
Dinucleotide nucleotidohydrolase | H2O + Dinucleotide => 2 Mononucleotide | cytosol | 3.6.1.23, 3.6.1.9 | CP102254_1_1102 | -
ATP:deoxynucleoside-phosphate phosphotransferase | ATP + Deoxynucleoside phosphate <=> ADP + Deoxynucleoside diphosphate | cytosol | 2.7.4.25, 2.7.4.14, 2.7.4.13 | CP102254_1_1281 | -
nucleoside-triphosphatase (XTP) | H2O + XTP => Phosphate + H+ + XDP | cytosol | 3.6.1.15 | - | -
inosine triphosphate pyrophosphatase | H2O + 6-Thioinosine-5'-triphosphate => PPi + H+ + 6-Thioinosine 5'-monophosphate | cytosol | 3.6.1.23, 3.6.1.9 | CP102254_1_1102 | -
ATP:nucleoside-diphosphate phosphotransferase | ATP + NDP <=> ADP + NTP | cytosol | 2.7.4.6 | CP102254_1_3083 | -
NTP phosphohydrolase | H2O + NTP => Phosphate + H+ + NDP | cytosol | 3.6.1.15 | - | -
CTP phosphohydrolase | H2O + CTP => Phosphate + H+ + CDP | cytosol | 3.6.1.15 | - | -
ATP:CDP phosphotransferase | ATP + CDP <=> ADP + CTP | cytosol | 2.7.4.6 | CP102254_1_3083 | -
2'-Deoxycytidine diphosphate:oxidized-thioredoxin 2'-oxidoreductase | CDP + trdrd => H2O + dCDP + trdox | cytosol | 1.17.4.1 | CP102254_1_3180 and CP102254_1_3181 | -
ATP:dCDP phosphotransferase | ATP + dCDP <=> ADP + dCTP | cytosol | 2.7.4.6 | CP102254_1_3083 | -
nucleoside triphosphate phosphohydrolase | H2O + dCTP => Phosphate + H+ + dCDP | cytosol | 3.6.1.15 | - | -
2'-Deoxyribonucleoside diphosphate:oxidized-thioredoxin 2'-oxidoreductase | H2O + trdox + 2'-Deoxyribonucleoside diphosphate <=> trdrd + Ribonucleoside diphosphate | cytosol | 1.17.4.1 | CP102254_1_3180 and CP102254_1_3181 | -
2'-Deoxyadenosine 5'-diphosphate:oxidized-thioredoxin 2'-oxidoreductase | ADP + trdrd => H2O + dADP + trdox | cytosol | 1.17.4.1 | CP102254_1_3180 and CP102254_1_3181 | -
ATP:dADP phosphotransferase | ATP + dADP <=> ADP + dATP | cytosol | 2.7.4.6 | CP102254_1_3083 | -
nucleoside triphosphate phosphohydrolase | H2O + dATP => Phosphate + H+ + dADP | cytosol | 3.6.1.15 | - | -
2'-Deoxyguanosine 5'-diphosphate:oxidized-thioredoxin 2'-oxidoreductase | GDP + trdrd => H2O + dGDP + trdox | cytosol | 1.17.4.1 | CP102254_1_3180 and CP102254_1_3181 | -
ATP:dGDP phosphotransferase | ATP + dGDP <=> ADP + dGTP | cytosol | 2.7.4.6 | CP102254_1_3083 | -
2'-Deoxyguanosine 5'-triphosphate diphosphohydrolase | H2O + dGTP => PPi + 2 H+ + dGMP | cytosol | 3.6.1.23, 3.6.1.9 | CP102254_1_1102 | -
ATP:(d)GMP phosphotransferase | H+ + ATP + dGMP <=> ADP + dGDP | cytosol | 2.7.4.8 | - | -
nucleoside triphosphate phosphohydrolase | H2O + dGTP => Phosphate + H+ + dGDP | cytosol | 3.6.1.15 | - | -
2'-Deoxyuridine 5'-diphosphate:oxidized-thioredoxin 2'-oxidoreductase | UDP + trdrd => H2O + dUDP + trdox | cytosol | 1.17.4.1 | CP102254_1_3180 and CP102254_1_3181 | -
ATP:dUMP phosphotransferase | H+ + ATP + dUMP <=> ADP + dUDP | cytosol | 2.7.4.12, 2.7.4.13, 2.7.4.9 | - | -
ATP:dUDP phosphotransferase | ATP + dUDP <=> ADP + dUTP | cytosol | 2.7.4.6 | CP102254_1_3083 | -
dUTP nucleotidohydrolase | H2O + dUTP => PPi + 2 H+ + dUMP | cytosol | 3.6.1.23, 3.6.1.9 | CP102254_1_1102 | -
dUTP nucleotidohydrolase | H2O + dUTP => Phosphate + H+ + dUDP | cytosol | 3.6.1.15 | - | -
ITP phosphohydrolase | H2O + ITP => Phosphate + H+ + IDP | cytosol | 3.6.1.15 | - | -
ATP:IDP phosphotransferase | ATP + IDP <=> ADP + ITP | cytosol | 2.7.4.6 | CP102254_1_3083 | -
Inosine 5'-triphosphate pyrophosphohydrolase | H2O + ITP => PPi + 2 H+ + IMP | cytosol | 3.6.1.23, 3.6.1.9 | CP102254_1_1102 | -
ATP:dIDP phosphotransferase | ATP + dIDP <=> ADP + dITP | cytosol | 2.7.4.6 | CP102254_1_3083 | -
2'-Deoxyinosine-5'-triphosphate pyrophosphohydrolase | H2O + dITP => PPi + 2 H+ + dIMP | cytosol | 3.6.1.23, 3.6.1.9 | CP102254_1_1102 | -
nucleoside-triphosphatase (dITP) | H2O + dITP => Phosphate + H+ + dIDP | cytosol | 3.6.1.15 | - | -

Genes: CP102254_1_1733, CP102254_1_2261, CP102254_1_458, CP102254_1_998, CP102254_1_1102, CP102254_1_3083, CP102254_1_3180, CP102254_1_3181, CP102254_1_1281

Subsystem: pyrimidine deoxyribonucleotides de novo biosynthesis III